Valine, leucine and isoleucine biosynthesis in Arcanobacterium haemolyticum (strain ATCC 9345 / DSM 20595 / NBRC 15585 / NCTC 8452 / 11018)
Subsystem of Path2Models BMID000000141523, a genome-scale metabolic model of Arcanobacterium haemolyticum (strain ATCC 9345 / DSM 20595 / NBRC 15585 / NCTC 8452 / 11018). It holds 1 reaction.
The model assigns no subsystems; reactions are grouped by the KEGG pathway of their KEGG reaction, so a group may be only a fragment of its pathway. Arrows are two-way because the pipeline did not curate directions.

1. L-Valine:2-oxoglutarate aminotransferase, EC 2.6.1.42, 2.6.1.6
   3-methyl-2-oxobutanoate + L-glutamate ⇌ L-valine zwitterion + 2-oxoglutarate  (intracellular)